Organism: Saccharomyces cerevisiae S288C

## Reactions catalysed
CL(15:0/16:0/16:1(9Z)/23:1(9Z)) + Water => Pentadecanoic acid + MLCL(0:0/16:0/16:1(9Z)/23:1(9Z))
CL(15:0/16:0/16:1(9Z)/25:0) + Water => Pentadecanoic acid + MLCL(0:0/16:0/16:1(9Z)/25:0)
CL(15:0/16:0/16:1(9Z)/25:1(11Z)) + Water => Pentadecanoic acid + MLCL(0:0/16:0/16:1(9Z)/25:1(11Z))
CL(15:0/16:0/16:1(9Z)/25:1(9Z)) + Water => Pentadecanoic acid + MLCL(0:0/16:0/16:1(9Z)/25:1(9Z))
CL(15:0/16:0/18:0/23:1(11Z)) + Water => Pentadecanoic acid + MLCL(0:0/16:0/18:0/23:1(11Z))
CL(15:0/16:0/18:0/23:1(9Z)) + Water => Pentadecanoic acid + MLCL(0:0/16:0/18:0/23:1(9Z))
CL(15:0/16:0/18:1(11Z)/23:1(11Z)) + Water => Pentadecanoic acid + MLCL(0:0/16:0/18:1(11Z)/23:1(11Z))
CL(15:0/16:0/18:1(11Z)/23:1(9Z)) + Water => Pentadecanoic acid + MLCL(0:0/16:0/18:1(11Z)/23:1(9Z))
CL(15:0/16:0/18:1(9Z)/23:1(11Z)) + Water => Pentadecanoic acid + MLCL(0:0/16:0/18:1(9Z)/23:1(11Z))
CL(15:0/16:0/18:1(9Z)/23:1(9Z)) + Water => Pentadecanoic acid + MLCL(0:0/16:0/18:1(9Z)/23:1(9Z))
CL(15:0/16:1(11Z)/15:0/16:1(11Z)) + Water => Pentadecanoic acid + MLCL(0:0/16:1(11Z)/15:0/16:1(11Z))
CL(15:0/16:1(11Z)/15:0/16:1(9Z)) + Water => Pentadecanoic acid + MLCL(0:0/16:1(11Z)/15:0/16:1(9Z))
CL(15:0/16:1(11Z)/16:1(11Z)/23:1(11Z)) + Water => Pentadecanoic acid + MLCL(0:0/16:1(11Z)/16:1(11Z)/23:1(11Z))
CL(15:0/16:1(11Z)/16:1(11Z)/23:1(9Z)) + Water => Pentadecanoic acid + MLCL(0:0/16:1(11Z)/16:1(11Z)/23:1(9Z))
CL(15:0/16:1(11Z)/16:1(11Z)/25:0) + Water => Pentadecanoic acid + MLCL(0:0/16:1(11Z)/16:1(11Z)/25:0)
CL(15:0/16:1(11Z)/16:1(11Z)/25:1(11Z)) + Water => Pentadecanoic acid + MLCL(0:0/16:1(11Z)/16:1(11Z)/25:1(11Z))
CL(15:0/16:1(11Z)/16:1(11Z)/25:1(9Z)) + Water => Pentadecanoic acid + MLCL(0:0/16:1(11Z)/16:1(11Z)/25:1(9Z))
CL(15:0/16:1(11Z)/16:1(9Z)/23:1(11Z)) + Water => Pentadecanoic acid + MLCL(0:0/16:1(11Z)/16:1(9Z)/23:1(11Z))
CL(15:0/16:1(11Z)/16:1(9Z)/23:1(9Z)) + Water => Pentadecanoic acid + MLCL(0:0/16:1(11Z)/16:1(9Z)/23:1(9Z))
CL(15:0/16:1(11Z)/16:1(9Z)/25:0) + Water => Pentadecanoic acid + MLCL(0:0/16:1(11Z)/16:1(9Z)/25:0)
CL(15:0/16:1(11Z)/16:1(9Z)/25:1(11Z)) + Water => Pentadecanoic acid + MLCL(0:0/16:1(11Z)/16:1(9Z)/25:1(11Z))
CL(15:0/16:1(11Z)/16:1(9Z)/25:1(9Z)) + Water => Pentadecanoic acid + MLCL(0:0/16:1(11Z)/16:1(9Z)/25:1(9Z))
CL(15:0/16:1(11Z)/18:0/23:1(11Z)) + Water => Pentadecanoic acid + MLCL(0:0/16:1(11Z)/18:0/23:1(11Z))
CL(15:0/16:1(11Z)/18:0/23:1(9Z)) + Water => Pentadecanoic acid + MLCL(0:0/16:1(11Z)/18:0/23:1(9Z))
CL(15:0/16:1(11Z)/18:1(11Z)/23:1(11Z)) + Water => Pentadecanoic acid + MLCL(0:0/16:1(11Z)/18:1(11Z)/23:1(11Z))
CL(15:0/16:1(11Z)/18:1(11Z)/23:1(9Z)) + Water => Pentadecanoic acid + MLCL(0:0/16:1(11Z)/18:1(11Z)/23:1(9Z))
CL(15:0/16:1(11Z)/18:1(9Z)/23:1(11Z)) + Water => Pentadecanoic acid + MLCL(0:0/16:1(11Z)/18:1(9Z)/23:1(11Z))
CL(15:0/16:1(11Z)/18:1(9Z)/23:1(9Z)) + Water => Pentadecanoic acid + MLCL(0:0/16:1(11Z)/18:1(9Z)/23:1(9Z))
CL(15:0/16:1(9Z)/15:0/16:1(11Z)) + Water => Pentadecanoic acid + MLCL(0:0/16:1(9Z)/15:0/16:1(11Z))
CL(15:0/16:1(9Z)/15:0/16:1(9Z)) + Water => Pentadecanoic acid + MLCL(0:0/16:1(9Z)/15:0/16:1(9Z))
CL(15:0/16:1(9Z)/16:1(11Z)/23:1(11Z)) + Water => Pentadecanoic acid + MLCL(0:0/16:1(9Z)/16:1(11Z)/23:1(11Z))
CL(15:0/16:1(9Z)/16:1(11Z)/23:1(9Z)) + Water => Pentadecanoic acid + MLCL(0:0/16:1(9Z)/16:1(11Z)/23:1(9Z))
CL(15:0/16:1(9Z)/16:1(11Z)/25:0) + Water => Pentadecanoic acid + MLCL(0:0/16:1(9Z)/16:1(11Z)/25:0)
CL(15:0/16:1(9Z)/16:1(11Z)/25:1(11Z)) + Water => Pentadecanoic acid + MLCL(0:0/16:1(9Z)/16:1(11Z)/25:1(11Z))
CL(15:0/16:1(9Z)/16:1(11Z)/25:1(9Z)) + Water => Pentadecanoic acid + MLCL(0:0/16:1(9Z)/16:1(11Z)/25:1(9Z))
CL(15:0/16:1(9Z)/16:1(9Z)/23:1(11Z)) + Water => Pentadecanoic acid + MLCL(0:0/16:1(9Z)/16:1(9Z)/23:1(11Z))
CL(15:0/16:1(9Z)/16:1(9Z)/23:1(9Z)) + Water => Pentadecanoic acid + MLCL(0:0/16:1(9Z)/16:1(9Z)/23:1(9Z))
CL(15:0/16:1(9Z)/16:1(9Z)/25:0) + Water => Pentadecanoic acid + MLCL(0:0/16:1(9Z)/16:1(9Z)/25:0)
CL(15:0/16:1(9Z)/16:1(9Z)/25:1(11Z)) + Water => Pentadecanoic acid + MLCL(0:0/16:1(9Z)/16:1(9Z)/25:1(11Z))
CL(15:0/16:1(9Z)/16:1(9Z)/25:1(9Z)) + Water => Pentadecanoic acid + MLCL(0:0/16:1(9Z)/16:1(9Z)/25:1(9Z))
CL(15:0/16:1(9Z)/18:0/23:1(11Z)) + Water => Pentadecanoic acid + MLCL(0:0/16:1(9Z)/18:0/23:1(11Z))
CL(15:0/16:1(9Z)/18:0/23:1(9Z)) + Water => Pentadecanoic acid + MLCL(0:0/16:1(9Z)/18:0/23:1(9Z))
CL(15:0/16:1(9Z)/18:1(11Z)/23:1(11Z)) + Water => Pentadecanoic acid + MLCL(0:0/16:1(9Z)/18:1(11Z)/23:1(11Z))
CL(15:0/16:1(9Z)/18:1(11Z)/23:1(9Z)) + Water => Pentadecanoic acid + MLCL(0:0/16:1(9Z)/18:1(11Z)/23:1(9Z))
CL(15:0/16:1(9Z)/18:1(9Z)/23:1(11Z)) + Water => Pentadecanoic acid + MLCL(0:0/16:1(9Z)/18:1(9Z)/23:1(11Z))
CL(15:0/16:1(9Z)/18:1(9Z)/23:1(9Z)) + Water => Pentadecanoic acid + MLCL(0:0/16:1(9Z)/18:1(9Z)/23:1(9Z))
CL(15:0/18:0/15:0/18:0) + Water => Pentadecanoic acid + MLCL(0:0/18:0/15:0/18:0)
CL(15:0/18:1(11Z)/15:0/18:1(11Z)) + Water => Pentadecanoic acid + MLCL(0:0/18:1(11Z)/15:0/18:1(11Z))
CL(15:0/18:1(11Z)/15:0/18:1(9Z)) + Water => Pentadecanoic acid + MLCL(0:0/18:1(11Z)/15:0/18:1(9Z))
CL(15:0/18:1(9Z)/15:0/18:1(11Z)) + Water => Pentadecanoic acid + MLCL(0:0/18:1(9Z)/15:0/18:1(11Z))
CL(15:0/18:1(9Z)/15:0/18:1(9Z)) + Water => Pentadecanoic acid + MLCL(0:0/18:1(9Z)/15:0/18:1(9Z))
CL(15:0/20:0/15:0/20:0) + Water => Pentadecanoic acid + MLCL(0:0/20:0/15:0/20:0)
CL(15:0/20:1(11Z)/15:0/20:1(11Z)) + Water => Pentadecanoic acid + MLCL(0:0/20:1(11Z)/15:0/20:1(11Z))
CL(15:0/20:1(11Z)/15:0/20:1(13Z)) + Water => Pentadecanoic acid + MLCL(0:0/20:1(11Z)/15:0/20:1(13Z))
CL(15:0/20:1(13Z)/15:0/20:1(11Z)) + Water => Pentadecanoic acid + MLCL(0:0/20:1(13Z)/15:0/20:1(11Z))
CL(15:0/20:1(13Z)/15:0/20:1(13Z)) + Water => Pentadecanoic acid + MLCL(0:0/20:1(13Z)/15:0/20:1(13Z))
CL(15:1(11Z)/15:1(11Z)/15:1(11Z)/15:1(11Z)) + Water => (11Z)-Pentadecenoic acid + MLCL(0:0/15:1(11Z)/15:1(11Z)/15:1(11Z))
CL(15:1(11Z)/15:1(11Z)/15:1(11Z)/15:1(9Z)) + Water => (11Z)-Pentadecenoic acid + MLCL(0:0/15:1(11Z)/15:1(11Z)/15:1(9Z))
CL(15:1(11Z)/15:1(11Z)/15:1(11Z)/23:1(11Z)) + Water => (11Z)-Pentadecenoic acid + MLCL(0:0/15:1(11Z)/15:1(11Z)/23:1(11Z))
CL(15:1(11Z)/15:1(11Z)/15:1(11Z)/23:1(9Z)) + Water => (11Z)-Pentadecenoic acid + MLCL(0:0/15:1(11Z)/15:1(11Z)/23:1(9Z))
CL(15:1(11Z)/15:1(11Z)/15:1(11Z)/25:0) + Water => (11Z)-Pentadecenoic acid + MLCL(0:0/15:1(11Z)/15:1(11Z)/25:0)
CL(15:1(11Z)/15:1(11Z)/15:1(11Z)/25:1(11Z)) + Water => (11Z)-Pentadecenoic acid + MLCL(0:0/15:1(11Z)/15:1(11Z)/25:1(11Z))
CL(15:1(11Z)/15:1(11Z)/15:1(11Z)/25:1(9Z)) + Water => (11Z)-Pentadecenoic acid + MLCL(0:0/15:1(11Z)/15:1(11Z)/25:1(9Z))
CL(15:1(11Z)/15:1(11Z)/15:1(11Z)/27:0) + Water => (11Z)-Pentadecenoic acid + MLCL(0:0/15:1(11Z)/15:1(11Z)/27:0)
CL(15:1(11Z)/15:1(11Z)/15:1(11Z)/27:1(11Z)) + Water => (11Z)-Pentadecenoic acid + MLCL(0:0/15:1(11Z)/15:1(11Z)/27:1(11Z))
CL(15:1(11Z)/15:1(11Z)/15:1(11Z)/27:1(9Z)) + Water => (11Z)-Pentadecenoic acid + MLCL(0:0/15:1(11Z)/15:1(11Z)/27:1(9Z))
CL(15:1(11Z)/15:1(11Z)/15:1(9Z)/15:1(11Z)) + Water => (11Z)-Pentadecenoic acid + MLCL(0:0/15:1(11Z)/15:1(9Z)/15:1(11Z))
CL(15:1(11Z)/15:1(11Z)/15:1(9Z)/15:1(9Z)) + Water => (11Z)-Pentadecenoic acid + MLCL(0:0/15:1(11Z)/15:1(9Z)/15:1(9Z))
CL(15:1(11Z)/15:1(11Z)/15:1(9Z)/23:1(11Z)) + Water => (11Z)-Pentadecenoic acid + MLCL(0:0/15:1(11Z)/15:1(9Z)/23:1(11Z))
CL(15:1(11Z)/15:1(11Z)/15:1(9Z)/23:1(9Z)) + Water => (11Z)-Pentadecenoic acid + MLCL(0:0/15:1(11Z)/15:1(9Z)/23:1(9Z))
CL(15:1(11Z)/15:1(11Z)/15:1(9Z)/25:0) + Water => (11Z)-Pentadecenoic acid + MLCL(0:0/15:1(11Z)/15:1(9Z)/25:0)
CL(15:1(11Z)/15:1(11Z)/15:1(9Z)/25:1(11Z)) + Water => (11Z)-Pentadecenoic acid + MLCL(0:0/15:1(11Z)/15:1(9Z)/25:1(11Z))
CL(15:1(11Z)/15:1(11Z)/15:1(9Z)/25:1(9Z)) + Water => (11Z)-Pentadecenoic acid + MLCL(0:0/15:1(11Z)/15:1(9Z)/25:1(9Z))
CL(15:1(11Z)/15:1(11Z)/15:1(9Z)/27:0) + Water => (11Z)-Pentadecenoic acid + MLCL(0:0/15:1(11Z)/15:1(9Z)/27:0)
CL(15:1(11Z)/15:1(11Z)/15:1(9Z)/27:1(11Z)) + Water => (11Z)-Pentadecenoic acid + MLCL(0:0/15:1(11Z)/15:1(9Z)/27:1(11Z))
CL(15:1(11Z)/15:1(11Z)/15:1(9Z)/27:1(9Z)) + Water => (11Z)-Pentadecenoic acid + MLCL(0:0/15:1(11Z)/15:1(9Z)/27:1(9Z))
CL(15:1(11Z)/15:1(11Z)/16:0/16:1(11Z)) + Water => (11Z)-Pentadecenoic acid + MLCL(0:0/15:1(11Z)/16:0/16:1(11Z))
CL(15:1(11Z)/15:1(11Z)/16:0/16:1(9Z)) + Water => (11Z)-Pentadecenoic acid + MLCL(0:0/15:1(11Z)/16:0/16:1(9Z))
CL(15:1(11Z)/15:1(11Z)/16:0/18:0) + Water => (11Z)-Pentadecenoic acid + MLCL(0:0/15:1(11Z)/16:0/18:0)
CL(15:1(11Z)/15:1(11Z)/16:0/18:1(11Z)) + Water => (11Z)-Pentadecenoic acid + MLCL(0:0/15:1(11Z)/16:0/18:1(11Z))
CL(15:1(11Z)/15:1(11Z)/16:0/18:1(9Z)) + Water => (11Z)-Pentadecenoic acid + MLCL(0:0/15:1(11Z)/16:0/18:1(9Z))
CL(15:1(11Z)/15:1(11Z)/16:0/20:0) + Water => (11Z)-Pentadecenoic acid + MLCL(0:0/15:1(11Z)/16:0/20:0)
CL(15:1(11Z)/15:1(11Z)/16:0/20:1(11Z)) + Water => (11Z)-Pentadecenoic acid + MLCL(0:0/15:1(11Z)/16:0/20:1(11Z))
CL(15:1(11Z)/15:1(11Z)/16:0/20:1(13Z)) + Water => (11Z)-Pentadecenoic acid + MLCL(0:0/15:1(11Z)/16:0/20:1(13Z))
CL(15:1(11Z)/15:1(11Z)/16:0/22:0) + Water => (11Z)-Pentadecenoic acid + MLCL(0:0/15:1(11Z)/16:0/22:0)
CL(15:1(11Z)/15:1(11Z)/16:0/22:1(11Z)) + Water => (11Z)-Pentadecenoic acid + MLCL(0:0/15:1(11Z)/16:0/22:1(11Z))
CL(15:1(11Z)/15:1(11Z)/16:0/22:1(9Z)) + Water => (11Z)-Pentadecenoic acid + MLCL(0:0/15:1(11Z)/16:0/22:1(9Z))
CL(15:1(11Z)/15:1(11Z)/16:0/24:0) + Water => (11Z)-Pentadecenoic acid + MLCL(0:0/15:1(11Z)/16:0/24:0)
CL(15:1(11Z)/15:1(11Z)/16:0/24:1(11Z)) + Water => (11Z)-Pentadecenoic acid + MLCL(0:0/15:1(11Z)/16:0/24:1(11Z))
CL(15:1(11Z)/15:1(11Z)/16:0/24:1(9Z)) + Water => (11Z)-Pentadecenoic acid + MLCL(0:0/15:1(11Z)/16:0/24:1(9Z))
CL(15:1(11Z)/15:1(11Z)/16:0/26:0) + Water => (11Z)-Pentadecenoic acid + MLCL(0:0/15:1(11Z)/16:0/26:0)
CL(15:1(11Z)/15:1(11Z)/16:0/26:1(11Z)) + Water => (11Z)-Pentadecenoic acid + MLCL(0:0/15:1(11Z)/16:0/26:1(11Z))
CL(15:1(11Z)/15:1(11Z)/16:0/26:1(9Z)) + Water => (11Z)-Pentadecenoic acid + MLCL(0:0/15:1(11Z)/16:0/26:1(9Z))
CL(15:1(11Z)/15:1(11Z)/16:1(11Z)/18:0) + Water => (11Z)-Pentadecenoic acid + MLCL(0:0/15:1(11Z)/16:1(11Z)/18:0)
CL(15:1(11Z)/15:1(11Z)/16:1(11Z)/18:1(11Z)) + Water => (11Z)-Pentadecenoic acid + MLCL(0:0/15:1(11Z)/16:1(11Z)/18:1(11Z))
CL(15:1(11Z)/15:1(11Z)/16:1(11Z)/18:1(9Z)) + Water => (11Z)-Pentadecenoic acid + MLCL(0:0/15:1(11Z)/16:1(11Z)/18:1(9Z))
CL(15:1(11Z)/15:1(11Z)/16:1(11Z)/20:0) + Water => (11Z)-Pentadecenoic acid + MLCL(0:0/15:1(11Z)/16:1(11Z)/20:0)
CL(15:1(11Z)/15:1(11Z)/16:1(11Z)/20:1(11Z)) + Water => (11Z)-Pentadecenoic acid + MLCL(0:0/15:1(11Z)/16:1(11Z)/20:1(11Z))
CL(15:1(11Z)/15:1(11Z)/16:1(11Z)/20:1(13Z)) + Water => (11Z)-Pentadecenoic acid + MLCL(0:0/15:1(11Z)/16:1(11Z)/20:1(13Z))
CL(15:1(11Z)/15:1(11Z)/16:1(11Z)/22:0) + Water => (11Z)-Pentadecenoic acid + MLCL(0:0/15:1(11Z)/16:1(11Z)/22:0)
CL(15:1(11Z)/15:1(11Z)/16:1(11Z)/22:1(11Z)) + Water => (11Z)-Pentadecenoic acid + MLCL(0:0/15:1(11Z)/16:1(11Z)/22:1(11Z))
CL(15:1(11Z)/15:1(11Z)/16:1(11Z)/22:1(9Z)) + Water => (11Z)-Pentadecenoic acid + MLCL(0:0/15:1(11Z)/16:1(11Z)/22:1(9Z))
CL(15:1(11Z)/15:1(11Z)/16:1(11Z)/24:0) + Water => (11Z)-Pentadecenoic acid + MLCL(0:0/15:1(11Z)/16:1(11Z)/24:0)
CL(15:1(11Z)/15:1(11Z)/16:1(11Z)/24:1(11Z)) + Water => (11Z)-Pentadecenoic acid + MLCL(0:0/15:1(11Z)/16:1(11Z)/24:1(11Z))
CL(15:1(11Z)/15:1(11Z)/16:1(11Z)/24:1(9Z)) + Water => (11Z)-Pentadecenoic acid + MLCL(0:0/15:1(11Z)/16:1(11Z)/24:1(9Z))
CL(15:1(11Z)/15:1(11Z)/16:1(11Z)/26:0) + Water => (11Z)-Pentadecenoic acid + MLCL(0:0/15:1(11Z)/16:1(11Z)/26:0)
CL(15:1(11Z)/15:1(11Z)/16:1(11Z)/26:1(11Z)) + Water => (11Z)-Pentadecenoic acid + MLCL(0:0/15:1(11Z)/16:1(11Z)/26:1(11Z))
CL(15:1(11Z)/15:1(11Z)/16:1(11Z)/26:1(9Z)) + Water => (11Z)-Pentadecenoic acid + MLCL(0:0/15:1(11Z)/16:1(11Z)/26:1(9Z))
CL(15:1(11Z)/15:1(11Z)/16:1(9Z)/18:0) + Water => (11Z)-Pentadecenoic acid + MLCL(0:0/15:1(11Z)/16:1(9Z)/18:0)
CL(15:1(11Z)/15:1(11Z)/16:1(9Z)/18:1(11Z)) + Water => (11Z)-Pentadecenoic acid + MLCL(0:0/15:1(11Z)/16:1(9Z)/18:1(11Z))
CL(15:1(11Z)/15:1(11Z)/16:1(9Z)/18:1(9Z)) + Water => (11Z)-Pentadecenoic acid + MLCL(0:0/15:1(11Z)/16:1(9Z)/18:1(9Z))
CL(15:1(11Z)/15:1(11Z)/16:1(9Z)/20:0) + Water => (11Z)-Pentadecenoic acid + MLCL(0:0/15:1(11Z)/16:1(9Z)/20:0)
CL(15:1(11Z)/15:1(11Z)/16:1(9Z)/20:1(11Z)) + Water => (11Z)-Pentadecenoic acid + MLCL(0:0/15:1(11Z)/16:1(9Z)/20:1(11Z))
CL(15:1(11Z)/15:1(11Z)/16:1(9Z)/20:1(13Z)) + Water => (11Z)-Pentadecenoic acid + MLCL(0:0/15:1(11Z)/16:1(9Z)/20:1(13Z))
CL(15:1(11Z)/15:1(11Z)/16:1(9Z)/22:0) + Water => (11Z)-Pentadecenoic acid + MLCL(0:0/15:1(11Z)/16:1(9Z)/22:0)
CL(15:1(11Z)/15:1(11Z)/16:1(9Z)/22:1(11Z)) + Water => (11Z)-Pentadecenoic acid + MLCL(0:0/15:1(11Z)/16:1(9Z)/22:1(11Z))
CL(15:1(11Z)/15:1(11Z)/16:1(9Z)/22:1(9Z)) + Water => (11Z)-Pentadecenoic acid + MLCL(0:0/15:1(11Z)/16:1(9Z)/22:1(9Z))
CL(15:1(11Z)/15:1(11Z)/16:1(9Z)/24:0) + Water => (11Z)-Pentadecenoic acid + MLCL(0:0/15:1(11Z)/16:1(9Z)/24:0)
CL(15:1(11Z)/15:1(11Z)/16:1(9Z)/24:1(11Z)) + Water => (11Z)-Pentadecenoic acid + MLCL(0:0/15:1(11Z)/16:1(9Z)/24:1(11Z))
CL(15:1(11Z)/15:1(11Z)/16:1(9Z)/24:1(9Z)) + Water => (11Z)-Pentadecenoic acid + MLCL(0:0/15:1(11Z)/16:1(9Z)/24:1(9Z))
CL(15:1(11Z)/15:1(11Z)/16:1(9Z)/26:0) + Water => (11Z)-Pentadecenoic acid + MLCL(0:0/15:1(11Z)/16:1(9Z)/26:0)
CL(15:1(11Z)/15:1(11Z)/16:1(9Z)/26:1(11Z)) + Water => (11Z)-Pentadecenoic acid + MLCL(0:0/15:1(11Z)/16:1(9Z)/26:1(11Z))
CL(15:1(11Z)/15:1(11Z)/16:1(9Z)/26:1(9Z)) + Water => (11Z)-Pentadecenoic acid + MLCL(0:0/15:1(11Z)/16:1(9Z)/26:1(9Z))
CL(15:1(11Z)/15:1(11Z)/18:0/18:1(11Z)) + Water => (11Z)-Pentadecenoic acid + MLCL(0:0/15:1(11Z)/18:0/18:1(11Z))
CL(15:1(11Z)/15:1(11Z)/18:0/18:1(9Z)) + Water => (11Z)-Pentadecenoic acid + MLCL(0:0/15:1(11Z)/18:0/18:1(9Z))
CL(15:1(11Z)/15:1(11Z)/18:0/20:0) + Water => (11Z)-Pentadecenoic acid + MLCL(0:0/15:1(11Z)/18:0/20:0)
CL(15:1(11Z)/15:1(11Z)/18:0/20:1(11Z)) + Water => (11Z)-Pentadecenoic acid + MLCL(0:0/15:1(11Z)/18:0/20:1(11Z))
CL(15:1(11Z)/15:1(11Z)/18:0/20:1(13Z)) + Water => (11Z)-Pentadecenoic acid + MLCL(0:0/15:1(11Z)/18:0/20:1(13Z))
CL(15:1(11Z)/15:1(11Z)/18:0/22:0) + Water => (11Z)-Pentadecenoic acid + MLCL(0:0/15:1(11Z)/18:0/22:0)
CL(15:1(11Z)/15:1(11Z)/18:0/22:1(11Z)) + Water => (11Z)-Pentadecenoic acid + MLCL(0:0/15:1(11Z)/18:0/22:1(11Z))
CL(15:1(11Z)/15:1(11Z)/18:0/22:1(9Z)) + Water => (11Z)-Pentadecenoic acid + MLCL(0:0/15:1(11Z)/18:0/22:1(9Z))
CL(15:1(11Z)/15:1(11Z)/18:0/24:0) + Water => (11Z)-Pentadecenoic acid + MLCL(0:0/15:1(11Z)/18:0/24:0)
CL(15:1(11Z)/15:1(11Z)/18:0/24:1(11Z)) + Water => (11Z)-Pentadecenoic acid + MLCL(0:0/15:1(11Z)/18:0/24:1(11Z))
CL(15:1(11Z)/15:1(11Z)/18:0/24:1(9Z)) + Water => (11Z)-Pentadecenoic acid + MLCL(0:0/15:1(11Z)/18:0/24:1(9Z))
CL(15:1(11Z)/15:1(11Z)/18:1(11Z)/20:0) + Water => (11Z)-Pentadecenoic acid + MLCL(0:0/15:1(11Z)/18:1(11Z)/20:0)
CL(15:1(11Z)/15:1(11Z)/18:1(11Z)/20:1(11Z)) + Water => (11Z)-Pentadecenoic acid + MLCL(0:0/15:1(11Z)/18:1(11Z)/20:1(11Z))
CL(15:1(11Z)/15:1(11Z)/18:1(11Z)/20:1(13Z)) + Water => (11Z)-Pentadecenoic acid + MLCL(0:0/15:1(11Z)/18:1(11Z)/20:1(13Z))
CL(15:1(11Z)/15:1(11Z)/18:1(11Z)/22:0) + Water => (11Z)-Pentadecenoic acid + MLCL(0:0/15:1(11Z)/18:1(11Z)/22:0)
CL(15:1(11Z)/15:1(11Z)/18:1(11Z)/22:1(11Z)) + Water => (11Z)-Pentadecenoic acid + MLCL(0:0/15:1(11Z)/18:1(11Z)/22:1(11Z))
CL(15:1(11Z)/15:1(11Z)/18:1(11Z)/22:1(9Z)) + Water => (11Z)-Pentadecenoic acid + MLCL(0:0/15:1(11Z)/18:1(11Z)/22:1(9Z))
CL(15:1(11Z)/15:1(11Z)/18:1(11Z)/24:0) + Water => (11Z)-Pentadecenoic acid + MLCL(0:0/15:1(11Z)/18:1(11Z)/24:0)
CL(15:1(11Z)/15:1(11Z)/18:1(11Z)/24:1(11Z)) + Water => (11Z)-Pentadecenoic acid + MLCL(0:0/15:1(11Z)/18:1(11Z)/24:1(11Z))
CL(15:1(11Z)/15:1(11Z)/18:1(11Z)/24:1(9Z)) + Water => (11Z)-Pentadecenoic acid + MLCL(0:0/15:1(11Z)/18:1(11Z)/24:1(9Z))
CL(15:1(11Z)/15:1(11Z)/18:1(9Z)/20:0) + Water => (11Z)-Pentadecenoic acid + MLCL(0:0/15:1(11Z)/18:1(9Z)/20:0)
CL(15:1(11Z)/15:1(11Z)/18:1(9Z)/20:1(11Z)) + Water => (11Z)-Pentadecenoic acid + MLCL(0:0/15:1(11Z)/18:1(9Z)/20:1(11Z))
CL(15:1(11Z)/15:1(11Z)/18:1(9Z)/20:1(13Z)) + Water => (11Z)-Pentadecenoic acid + MLCL(0:0/15:1(11Z)/18:1(9Z)/20:1(13Z))
CL(15:1(11Z)/15:1(11Z)/18:1(9Z)/22:0) + Water => (11Z)-Pentadecenoic acid + MLCL(0:0/15:1(11Z)/18:1(9Z)/22:0)
CL(15:1(11Z)/15:1(11Z)/18:1(9Z)/22:1(11Z)) + Water => (11Z)-Pentadecenoic acid + MLCL(0:0/15:1(11Z)/18:1(9Z)/22:1(11Z))
CL(15:1(11Z)/15:1(11Z)/18:1(9Z)/22:1(9Z)) + Water => (11Z)-Pentadecenoic acid + MLCL(0:0/15:1(11Z)/18:1(9Z)/22:1(9Z))
CL(15:1(11Z)/15:1(11Z)/18:1(9Z)/24:0) + Water => (11Z)-Pentadecenoic acid + MLCL(0:0/15:1(11Z)/18:1(9Z)/24:0)
CL(15:1(11Z)/15:1(11Z)/18:1(9Z)/24:1(11Z)) + Water => (11Z)-Pentadecenoic acid + MLCL(0:0/15:1(11Z)/18:1(9Z)/24:1(11Z))
CL(15:1(11Z)/15:1(11Z)/18:1(9Z)/24:1(9Z)) + Water => (11Z)-Pentadecenoic acid + MLCL(0:0/15:1(11Z)/18:1(9Z)/24:1(9Z))
CL(15:1(11Z)/15:1(11Z)/20:0/20:1(11Z)) + Water => (11Z)-Pentadecenoic acid + MLCL(0:0/15:1(11Z)/20:0/20:1(11Z))
CL(15:1(11Z)/15:1(11Z)/20:0/20:1(13Z)) + Water => (11Z)-Pentadecenoic acid + MLCL(0:0/15:1(11Z)/20:0/20:1(13Z))
CL(15:1(11Z)/15:1(11Z)/20:0/22:0) + Water => (11Z)-Pentadecenoic acid + MLCL(0:0/15:1(11Z)/20:0/22:0)
CL(15:1(11Z)/15:1(11Z)/20:0/22:1(11Z)) + Water => (11Z)-Pentadecenoic acid + MLCL(0:0/15:1(11Z)/20:0/22:1(11Z))
CL(15:1(11Z)/15:1(11Z)/20:0/22:1(9Z)) + Water => (11Z)-Pentadecenoic acid + MLCL(0:0/15:1(11Z)/20:0/22:1(9Z))
CL(15:1(11Z)/15:1(11Z)/20:1(11Z)/22:0) + Water => (11Z)-Pentadecenoic acid + MLCL(0:0/15:1(11Z)/20:1(11Z)/22:0)
CL(15:1(11Z)/15:1(11Z)/20:1(11Z)/22:1(11Z)) + Water => (11Z)-Pentadecenoic acid + MLCL(0:0/15:1(11Z)/20:1(11Z)/22:1(11Z))
CL(15:1(11Z)/15:1(11Z)/20:1(11Z)/22:1(9Z)) + Water => (11Z)-Pentadecenoic acid + MLCL(0:0/15:1(11Z)/20:1(11Z)/22:1(9Z))
CL(15:1(11Z)/15:1(11Z)/20:1(13Z)/22:0) + Water => (11Z)-Pentadecenoic acid + MLCL(0:0/15:1(11Z)/20:1(13Z)/22:0)
CL(15:1(11Z)/15:1(11Z)/20:1(13Z)/22:1(11Z)) + Water => (11Z)-Pentadecenoic acid + MLCL(0:0/15:1(11Z)/20:1(13Z)/22:1(11Z))
CL(15:1(11Z)/15:1(11Z)/20:1(13Z)/22:1(9Z)) + Water => (11Z)-Pentadecenoic acid + MLCL(0:0/15:1(11Z)/20:1(13Z)/22:1(9Z))
CL(15:1(11Z)/15:1(9Z)/15:1(11Z)/15:1(11Z)) + Water => (11Z)-Pentadecenoic acid + MLCL(0:0/15:1(9Z)/15:1(11Z)/15:1(11Z))
CL(15:1(11Z)/15:1(9Z)/15:1(11Z)/15:1(9Z)) + Water => (11Z)-Pentadecenoic acid + MLCL(0:0/15:1(9Z)/15:1(11Z)/15:1(9Z))
CL(15:1(11Z)/15:1(9Z)/15:1(11Z)/23:1(11Z)) + Water => (11Z)-Pentadecenoic acid + MLCL(0:0/15:1(9Z)/15:1(11Z)/23:1(11Z))
CL(15:1(11Z)/15:1(9Z)/15:1(11Z)/23:1(9Z)) + Water => (11Z)-Pentadecenoic acid + MLCL(0:0/15:1(9Z)/15:1(11Z)/23:1(9Z))
CL(15:1(11Z)/15:1(9Z)/15:1(11Z)/25:0) + Water => (11Z)-Pentadecenoic acid + MLCL(0:0/15:1(9Z)/15:1(11Z)/25:0)
CL(15:1(11Z)/15:1(9Z)/15:1(11Z)/25:1(11Z)) + Water => (11Z)-Pentadecenoic acid + MLCL(0:0/15:1(9Z)/15:1(11Z)/25:1(11Z))
CL(15:1(11Z)/15:1(9Z)/15:1(11Z)/25:1(9Z)) + Water => (11Z)-Pentadecenoic acid + MLCL(0:0/15:1(9Z)/15:1(11Z)/25:1(9Z))
CL(15:1(11Z)/15:1(9Z)/15:1(11Z)/27:0) + Water => (11Z)-Pentadecenoic acid + MLCL(0:0/15:1(9Z)/15:1(11Z)/27:0)
CL(15:1(11Z)/15:1(9Z)/15:1(11Z)/27:1(11Z)) + Water => (11Z)-Pentadecenoic acid + MLCL(0:0/15:1(9Z)/15:1(11Z)/27:1(11Z))
CL(15:1(11Z)/15:1(9Z)/15:1(11Z)/27:1(9Z)) + Water => (11Z)-Pentadecenoic acid + MLCL(0:0/15:1(9Z)/15:1(11Z)/27:1(9Z))
CL(15:1(11Z)/15:1(9Z)/15:1(9Z)/15:1(11Z)) + Water => (11Z)-Pentadecenoic acid + MLCL(0:0/15:1(9Z)/15:1(9Z)/15:1(11Z))
CL(15:1(11Z)/15:1(9Z)/15:1(9Z)/15:1(9Z)) + Water => (11Z)-Pentadecenoic acid + MLCL(0:0/15:1(9Z)/15:1(9Z)/15:1(9Z))
CL(15:1(11Z)/15:1(9Z)/15:1(9Z)/23:1(11Z)) + Water => (11Z)-Pentadecenoic acid + MLCL(0:0/15:1(9Z)/15:1(9Z)/23:1(11Z))
CL(15:1(11Z)/15:1(9Z)/15:1(9Z)/23:1(9Z)) + Water => (11Z)-Pentadecenoic acid + MLCL(0:0/15:1(9Z)/15:1(9Z)/23:1(9Z))
CL(15:1(11Z)/15:1(9Z)/15:1(9Z)/25:0) + Water => (11Z)-Pentadecenoic acid + MLCL(0:0/15:1(9Z)/15:1(9Z)/25:0)
CL(15:1(11Z)/15:1(9Z)/15:1(9Z)/25:1(11Z)) + Water => (11Z)-Pentadecenoic acid + MLCL(0:0/15:1(9Z)/15:1(9Z)/25:1(11Z))
CL(15:1(11Z)/15:1(9Z)/15:1(9Z)/25:1(9Z)) + Water => (11Z)-Pentadecenoic acid + MLCL(0:0/15:1(9Z)/15:1(9Z)/25:1(9Z))
CL(15:1(11Z)/15:1(9Z)/15:1(9Z)/27:0) + Water => (11Z)-Pentadecenoic acid + MLCL(0:0/15:1(9Z)/15:1(9Z)/27:0)
CL(15:1(11Z)/15:1(9Z)/15:1(9Z)/27:1(11Z)) + Water => (11Z)-Pentadecenoic acid + MLCL(0:0/15:1(9Z)/15:1(9Z)/27:1(11Z))
CL(15:1(11Z)/15:1(9Z)/15:1(9Z)/27:1(9Z)) + Water => (11Z)-Pentadecenoic acid + MLCL(0:0/15:1(9Z)/15:1(9Z)/27:1(9Z))
CL(15:1(11Z)/15:1(9Z)/16:0/16:1(11Z)) + Water => (11Z)-Pentadecenoic acid + MLCL(0:0/15:1(9Z)/16:0/16:1(11Z))
CL(15:1(11Z)/15:1(9Z)/16:0/16:1(9Z)) + Water => (11Z)-Pentadecenoic acid + MLCL(0:0/15:1(9Z)/16:0/16:1(9Z))
CL(15:1(11Z)/15:1(9Z)/16:0/18:0) + Water => (11Z)-Pentadecenoic acid + MLCL(0:0/15:1(9Z)/16:0/18:0)
CL(15:1(11Z)/15:1(9Z)/16:0/18:1(11Z)) + Water => (11Z)-Pentadecenoic acid + MLCL(0:0/15:1(9Z)/16:0/18:1(11Z))
CL(15:1(11Z)/15:1(9Z)/16:0/18:1(9Z)) + Water => (11Z)-Pentadecenoic acid + MLCL(0:0/15:1(9Z)/16:0/18:1(9Z))
CL(15:1(11Z)/15:1(9Z)/16:0/20:0) + Water => (11Z)-Pentadecenoic acid + MLCL(0:0/15:1(9Z)/16:0/20:0)
CL(15:1(11Z)/15:1(9Z)/16:0/20:1(11Z)) + Water => (11Z)-Pentadecenoic acid + MLCL(0:0/15:1(9Z)/16:0/20:1(11Z))
CL(15:1(11Z)/15:1(9Z)/16:0/20:1(13Z)) + Water => (11Z)-Pentadecenoic acid + MLCL(0:0/15:1(9Z)/16:0/20:1(13Z))
CL(15:1(11Z)/15:1(9Z)/16:0/22:0) + Water => (11Z)-Pentadecenoic acid + MLCL(0:0/15:1(9Z)/16:0/22:0)
CL(15:1(11Z)/15:1(9Z)/16:0/22:1(11Z)) + Water => (11Z)-Pentadecenoic acid + MLCL(0:0/15:1(9Z)/16:0/22:1(11Z))
CL(15:1(11Z)/15:1(9Z)/16:0/22:1(9Z)) + Water => (11Z)-Pentadecenoic acid + MLCL(0:0/15:1(9Z)/16:0/22:1(9Z))
CL(15:1(11Z)/15:1(9Z)/16:0/24:0) + Water => (11Z)-Pentadecenoic acid + MLCL(0:0/15:1(9Z)/16:0/24:0)
CL(15:1(11Z)/15:1(9Z)/16:0/24:1(11Z)) + Water => (11Z)-Pentadecenoic acid + MLCL(0:0/15:1(9Z)/16:0/24:1(11Z))
CL(15:1(11Z)/15:1(9Z)/16:0/24:1(9Z)) + Water => (11Z)-Pentadecenoic acid + MLCL(0:0/15:1(9Z)/16:0/24:1(9Z))
CL(15:1(11Z)/15:1(9Z)/16:0/26:0) + Water => (11Z)-Pentadecenoic acid + MLCL(0:0/15:1(9Z)/16:0/26:0)
CL(15:1(11Z)/15:1(9Z)/16:0/26:1(11Z)) + Water => (11Z)-Pentadecenoic acid + MLCL(0:0/15:1(9Z)/16:0/26:1(11Z))
CL(15:1(11Z)/15:1(9Z)/16:0/26:1(9Z)) + Water => (11Z)-Pentadecenoic acid + MLCL(0:0/15:1(9Z)/16:0/26:1(9Z))
CL(15:1(11Z)/15:1(9Z)/16:1(11Z)/18:0) + Water => (11Z)-Pentadecenoic acid + MLCL(0:0/15:1(9Z)/16:1(11Z)/18:0)
CL(15:1(11Z)/15:1(9Z)/16:1(11Z)/18:1(11Z)) + Water => (11Z)-Pentadecenoic acid + MLCL(0:0/15:1(9Z)/16:1(11Z)/18:1(11Z))
CL(15:1(11Z)/15:1(9Z)/16:1(11Z)/18:1(9Z)) + Water => (11Z)-Pentadecenoic acid + MLCL(0:0/15:1(9Z)/16:1(11Z)/18:1(9Z))
CL(15:1(11Z)/15:1(9Z)/16:1(11Z)/20:0) + Water => (11Z)-Pentadecenoic acid + MLCL(0:0/15:1(9Z)/16:1(11Z)/20:0)
CL(15:1(11Z)/15:1(9Z)/16:1(11Z)/20:1(11Z)) + Water => (11Z)-Pentadecenoic acid + MLCL(0:0/15:1(9Z)/16:1(11Z)/20:1(11Z))
CL(15:1(11Z)/15:1(9Z)/16:1(11Z)/20:1(13Z)) + Water => (11Z)-Pentadecenoic acid + MLCL(0:0/15:1(9Z)/16:1(11Z)/20:1(13Z))
CL(15:1(11Z)/15:1(9Z)/16:1(11Z)/22:0) + Water => (11Z)-Pentadecenoic acid + MLCL(0:0/15:1(9Z)/16:1(11Z)/22:0)
CL(15:1(11Z)/15:1(9Z)/16:1(11Z)/22:1(11Z)) + Water => (11Z)-Pentadecenoic acid + MLCL(0:0/15:1(9Z)/16:1(11Z)/22:1(11Z))
CL(15:1(11Z)/15:1(9Z)/16:1(11Z)/22:1(9Z)) + Water => (11Z)-Pentadecenoic acid + MLCL(0:0/15:1(9Z)/16:1(11Z)/22:1(9Z))
CL(15:1(11Z)/15:1(9Z)/16:1(11Z)/24:0) + Water => (11Z)-Pentadecenoic acid + MLCL(0:0/15:1(9Z)/16:1(11Z)/24:0)
CL(15:1(11Z)/15:1(9Z)/16:1(11Z)/24:1(11Z)) + Water => (11Z)-Pentadecenoic acid + MLCL(0:0/15:1(9Z)/16:1(11Z)/24:1(11Z))
CL(15:1(11Z)/15:1(9Z)/16:1(11Z)/24:1(9Z)) + Water => (11Z)-Pentadecenoic acid + MLCL(0:0/15:1(9Z)/16:1(11Z)/24:1(9Z))
CL(15:1(11Z)/15:1(9Z)/16:1(11Z)/26:0) + Water => (11Z)-Pentadecenoic acid + MLCL(0:0/15:1(9Z)/16:1(11Z)/26:0)
CL(15:1(11Z)/15:1(9Z)/16:1(11Z)/26:1(11Z)) + Water => (11Z)-Pentadecenoic acid + MLCL(0:0/15:1(9Z)/16:1(11Z)/26:1(11Z))
CL(15:1(11Z)/15:1(9Z)/16:1(11Z)/26:1(9Z)) + Water => (11Z)-Pentadecenoic acid + MLCL(0:0/15:1(9Z)/16:1(11Z)/26:1(9Z))
CL(15:1(11Z)/15:1(9Z)/16:1(9Z)/18:0) + Water => (11Z)-Pentadecenoic acid + MLCL(0:0/15:1(9Z)/16:1(9Z)/18:0)

Enzyme or complex: Cardiolipin-specific phospholipase (Cardiolipin-specific deacylase 1, mitochondrial, CLD1, UniProt P53264) (part 33 of 37)